Pathway: Nitrogen cycle - Nostocales cyanobacterium HT-58-2
KEGG pathway ncn01310
Organism: Nostocales cyanobacterium HT-58-2 (Prokaryotes > Bacteria > Cyanobacteriota > unclassified Nostocales)
Projected from a reference pathway through KEGG orthologs, so not all of it need apply to this organism.
Class: Pathway map

This map is essentially the same as map00910 Nitrogen metabolism, but an emphasis here is how chemical compounds are transformed as a biogeochemical cycle and how different microorganisms are involved in specific transformation processes represented by KEGG module M numbers. They include: nitrogen fixation of converting atmospheric nitrogen to ammonia by diazotrophs, such as Rhizobium and Klebsiella, nitrification or oxidation of ammonia to nitrite and nitrate by denitrifying bacteria, such as Nitrosospira, denitrification or reduction of nitrate ultimately to molecular nitrogen by denitrifying bacteria, such as Pseudomonas, dissimilatory nitrate reduction from nitrate to ammonia by many bacteria including Enterobacteria, and annamox or anaerobic ammonium oxidation for conversion of nitrite and ammonium ion directly to molecular nitrogen by certain Planctomycetota. In the nitrogen cycle, eukaryotes are involved only in the energy-consuming assimilatory nitrate reduction. More details of organism groups responsible for each transformation step can be viewed from Taxonomy mapping.

## Assimilatory nitrate reduction, nitrate => ammonia (module M00531, complete in this genome)
Step 1: Nitrate => Nitrite. Nitrite + H2O + 2 Oxidized ferredoxin <=> Nitrate + 2 Reduced ferredoxin (R00791, EC 1.7.7.2). Catalysed by ferredoxin-nitrate reductase: BZZ01_02200.
Step 2: Nitrite => Ammonia. Ammonia + 2 H2O + 6 Oxidized ferredoxin <=> Nitrite + 6 Reduced ferredoxin + 6 H+ (R00790, EC 1.7.7.1). Catalysed by ferredoxin-nitrite reductase: nirA (BZZ01_02235), BZZ01_28210.

## Further reactions
  Nitrogen => Ammonia. 16 ATP + Nitrogen + 8 Reduced ferredoxin + 8 H+ + 16 H2O <=> 16 Orthophosphate + 16 ADP + 8 Oxidized ferredoxin + 2 Ammonia + Hydrogen (R05185, EC 1.18.6.1). Catalysed by nitrogenase molybdenum-iron protein alpha chain: BZZ01_20250; nitrogenase iron protein NifH: BZZ01_20255; nitrogenase molybdenum-iron protein beta chain: BZZ01_19875.
  Nitric oxide => Nitrous oxide. 2 Nitric oxide + 2 Ferrocytochrome c + 2 H+ <=> Nitrous oxide + 2 Ferricytochrome c + H2O (R00294, EC 1.7.2.5). Catalysed by nitric oxide reductase subunit B: BZZ01_04345.

## Modules complete in this genome
  Assimilatory nitrate reduction, nitrate => ammonia (M00531)
  Nitrogen fixation, nitrogen => ammonia (M00175)
